Transport, periplasmatic in Escherichia coli O104 H4 str 11 03943 (part 6 of 6)
Subsystem of AGORA2 Escherichia coli O104 H4 str 11 03943, a genome-scale metabolic model of Escherichia coli O104 H4 str 11 03943, version 2.01. It holds 1159 reactions.

976. beta-glucuronidase reaction product export SCH 57871, periplasmatic (SCH_57871tepp)
   SCH 57871 [cytosol] => SCH 57871 [periplasm]

977. SCH 57871 diffusion extracellular to periplasm (SCH_57871tex)
   SCH 57871 [extracellular space] <=> SCH 57871 [periplasm]

978. selenite diffusion extracellular to periplasm (SELNItex)
   selenite [extracellular space] <=> selenite [periplasm]

979. selenate diffusion extracellular to periplasm (SELtex)
   selenate [extracellular space] <=> selenate [periplasm]

980. D-serine diffusion extracellular to periplasm (SER_Dtex)
   D-serine [extracellular space] <=> D-serine [periplasm]

981. d_Serine transport via proton symport, periplasmatic (DSERt2rpp)
   proton [periplasm] + D-serine [periplasm] <=> proton [cytosol] + D-serine [cytosol]

982. L-serine diffusion extracellular to periplasm (SER_Ltex)
   L-serine [extracellular space] <=> L-serine [periplasm]

983. Major Facilitator (Mfs) Tcdb:2.A.18.8.1, periplasmatic (r2471pp)
   proton [periplasm] + L-serine [periplasm] => proton [cytosol] + L-serine [cytosol]

984. Major Facilitator (Mfs) Tcdb:2.A.1.44.1, periplasmatic (r2526pp)
   L-serine [periplasm] <=> L-serine [cytosol]

985. Nw 1689 Acyl Glucuronide diffusion extracellular to periplasm (SFND_1689_GLCtex)
   Nw 1689 Acyl Glucuronide [extracellular space] <=> Nw 1689 Acyl Glucuronide [periplasm]

986. Glucuronate transport in via proton symport Nw 1689 Acyl Glucuronide, periplasmatic (SFND_1689_GLCt2pp)
   proton [periplasm] + Nw 1689 Acyl Glucuronide [periplasm] => proton [cytosol] + Nw 1689 Acyl Glucuronide [cytosol]

987. beta-glucuronidase reaction product export Nw 1689 (N-Dealkylated Safinamide), periplasmatic (SFND_1689tepp)
   Nw 1689 (N-Dealkylated Safinamide) [cytosol] => Nw 1689 (N-Dealkylated Safinamide) [periplasm]

988. Nw 1689 (N-Dealkylated Safinamide) diffusion extracellular to periplasm (SFND_1689tex)
   Nw 1689 (N-Dealkylated Safinamide) [extracellular space] <=> Nw 1689 (N-Dealkylated Safinamide) [periplasm]

989. Sulfathiazole Glucuronide diffusion extracellular to periplasm (SFTZ_GLCtex)
   Sulfathiazole Glucuronide [extracellular space] <=> Sulfathiazole Glucuronide [periplasm]

990. Glucuronate transport in via proton symport Sulfathiazole Glucuronide, periplasmatic (SFTZ_GLCt2pp)
   proton [periplasm] + Sulfathiazole Glucuronide [periplasm] => proton [cytosol] + Sulfathiazole Glucuronide [cytosol]

991. beta-glucuronidase reaction product export Sulfathiazole, periplasmatic (SFTZtepp)
   Sulfathiazole [cytosol] => Sulfathiazole [periplasm]

992. Sulfathiazole diffusion extracellular to periplasm (SFTZtex)
   Sulfathiazole [extracellular space] <=> Sulfathiazole [periplasm]

993. Siroheme diffusion extracellular to periplasm (SHEMEtex)
   Siroheme [extracellular space] <=> Siroheme [periplasm]

994. Siroheme transport via ABC system, periplasmatic (SHEMEabcpp)
   ATP [cytosol] + Water [cytosol] + Siroheme [periplasm] => ADP [cytosol] + proton [cytosol] + hydrogenphosphate [cytosol] + Siroheme [cytosol]

995. simvastatin-acyl-glucuronide diffusion extracellular to periplasm (SIMVGLUCtex)
   simvastatin-acyl-glucuronide [extracellular space] <=> simvastatin-acyl-glucuronide [periplasm]

996. Glucuronate transport in via proton symport simvastatin-acyl-glucuronide, periplasmatic (SIMVGLUCt2pp)
   proton [periplasm] + simvastatin-acyl-glucuronide [periplasm] => proton [cytosol] + simvastatin-acyl-glucuronide [cytosol]

997. 2-Sulfamoylacetylphenol Glucuronide diffusion extracellular to periplasm (SMAP_GLCtex)
   2-Sulfamoylacetylphenol Glucuronide [extracellular space] <=> 2-Sulfamoylacetylphenol Glucuronide [periplasm]

998. Glucuronate transport in via proton symport 2-Sulfamoylacetylphenol Glucuronide, periplasmatic (SMAP_GLCt2pp)
   proton [periplasm] + 2-Sulfamoylacetylphenol Glucuronide [periplasm] => proton [cytosol] + 2-Sulfamoylacetylphenol Glucuronide [cytosol]

999. beta-glucuronidase reaction product export 2-Sulfamoylacetylphenol, periplasmatic (SMAPtepp)
   2-Sulfamoylacetylphenol [cytosol] => 2-Sulfamoylacetylphenol [periplasm]

1000. 2-Sulfamoylacetylphenol diffusion extracellular to periplasm (SMAPtex)
   2-Sulfamoylacetylphenol [extracellular space] <=> 2-Sulfamoylacetylphenol [periplasm]

1001. beta-glucuronidase reaction product export simvastatin dihydroxy acid form, periplasmatic (SMVACIDtepp)
   simvastatin dihydroxy acid form [cytosol] => simvastatin dihydroxy acid form [periplasm]

1002. simvastatin dihydroxy acid form diffusion extracellular to periplasm (SMVACIDtex)
   simvastatin dihydroxy acid form [extracellular space] <=> simvastatin dihydroxy acid form [periplasm]

1003. SN38 glucuronide diffusion extracellular to periplasm (SN38Gtex)
   SN38 glucuronide [extracellular space] <=> SN38 glucuronide [periplasm]

1004. Glucuronate transport in via proton symport SN38 glucuronide, periplasmatic (SN38Gt2pp)
   proton [periplasm] + SN38 glucuronide [periplasm] => proton [cytosol] + SN38 glucuronide [cytosol]

1005. beta-glucuronidase reaction product export SN-38 (active metabolite of irinotecan), periplasmatic (SN38tepp)
   SN-38 [cytosol] => SN-38 [periplasm]

1006. SN-38 diffusion extracellular to periplasm (SN38tex)
   SN-38 [extracellular space] <=> SN-38 [periplasm]

1007. sulfate diffusion extracellular to periplasm (SO4tex)
   sulfate [extracellular space] <=> sulfate [periplasm]

1008. sulfate transport in via proton symport, periplasmatic (SO4t2pp)
   proton [periplasm] + sulfate [periplasm] <=> proton [cytosol] + sulfate [cytosol]

1009. sulfate transport via ABC system, periplasmatic (SULabcpp), EC 3.6.3.25
   ATP [cytosol] + Water [cytosol] + sulfate [periplasm] => ADP [cytosol] + proton [cytosol] + hydrogenphosphate [cytosol] + sulfate [cytosol]

1010. Spermidine diffusion extracellular to periplasm (SPMDtex)
   Spermidine [extracellular space] <=> Spermidine [periplasm]

1011. spermidine transport via ABC system, periplasmatic (SPMDabcpp), EC 3.6.3.31
   ATP [cytosol] + Water [cytosol] + Spermidine [periplasm] => ADP [cytosol] + proton [cytosol] + hydrogenphosphate [cytosol] + Spermidine [cytosol]

1012. Sulfinpyrazone Glucuronide diffusion extracellular to periplasm (SPZ_GLCtex)
   Sulfinpyrazone Glucuronide [extracellular space] <=> Sulfinpyrazone Glucuronide [periplasm]

1013. Glucuronate transport in via proton symport Sulfinpyrazone Glucuronide, periplasmatic (SPZ_GLCt2pp)
   proton [periplasm] + Sulfinpyrazone Glucuronide [periplasm] => proton [cytosol] + Sulfinpyrazone Glucuronide [cytosol]

1014. Sulfinpyrazone Sulfone Glucuronide diffusion extracellular to periplasm (SPZ_SFN_GLCtex)
   Sulfinpyrazone Sulfone Glucuronide [extracellular space] <=> Sulfinpyrazone Sulfone Glucuronide [periplasm]

1015. Glucuronate transport in via proton symport Sulfinpyrazone Sulfone Glucuronide, periplasmatic (SPZ_SFN_GLCt2pp)
   proton [periplasm] + Sulfinpyrazone Sulfone Glucuronide [periplasm] => proton [cytosol] + Sulfinpyrazone Sulfone Glucuronide [cytosol]

1016. beta-glucuronidase reaction product export Sulfinpyrazone Sulfone, periplasmatic (SPZ_SFNtepp)
   Sulfinpyrazone Sulfone [cytosol] => Sulfinpyrazone Sulfone [periplasm]

1017. Sulfinpyrazone Sulfone diffusion extracellular to periplasm (SPZ_SFNtex)
   Sulfinpyrazone Sulfone [extracellular space] <=> Sulfinpyrazone Sulfone [periplasm]

1018. beta-glucuronidase reaction product export Sulfinpyrazone, periplasmatic (SPZtepp)
   Sulfinpyrazone [cytosol] => Sulfinpyrazone [periplasm]

1019. Sulfinpyrazone diffusion extracellular to periplasm (SPZtex)
   Sulfinpyrazone [extracellular space] <=> Sulfinpyrazone [periplasm]

1020. Sitagliptin M3 (Ether Glucuronide Conjugate Of A Hydroxylated Derivative) diffusion extracellular to periplasm (STG_M3tex)
   Sitagliptin M3 (Ether Glucuronide Conjugate Of A Hydroxylated Derivative) [extracellular space] <=> Sitagliptin M3 (Ether Glucuronide Conjugate Of A Hydroxylated Derivative) [periplasm]

1021. Glucuronate transport in via proton symport Sitagliptin M3 (Ether Glucuronide Conjugate Of A Hydroxylated Derivative), periplasm... <Preview truncated at 128 characters> (STG_M3t2pp)
   proton [periplasm] + Sitagliptin M3 (Ether Glucuronide Conjugate Of A Hydroxylated Derivative) [periplasm] => proton [cytosol] + Sitagliptin M3 (Ether Glucuronide Conjugate Of A Hydroxylated Derivative) [cytosol]

1022. Sitagliptin M4 (N-Carbomyl Glucuronide Conjugate) diffusion extracellular to periplasm (STG_M4tex)
   Sitagliptin M4 (N-Carbomyl Glucuronide Conjugate) [extracellular space] <=> Sitagliptin M4 (N-Carbomyl Glucuronide Conjugate) [periplasm]

1023. Glucuronate transport in via proton symport Sitagliptin M4 (N-Carbomyl Glucuronide Conjugate), periplasmatic (STG_M4t2pp)
   proton [periplasm] + Sitagliptin M4 (N-Carbomyl Glucuronide Conjugate) [periplasm] => proton [cytosol] + Sitagliptin M4 (N-Carbomyl Glucuronide Conjugate) [cytosol]

1024. beta-glucuronidase reaction product export Sitagliptin, periplasmatic (STGtepp)
   Sitagliptin [cytosol] => Sitagliptin [periplasm]

1025. Sitagliptin diffusion extracellular to periplasm (STGtex)
   Sitagliptin [extracellular space] <=> Sitagliptin [periplasm]

1026. Stachyose diffusion extracellular to periplasm (STYStex)
   Stachyose [extracellular space] <=> Stachyose [periplasm]

1027. stachyose transport via ABC system (import), periplasmatic (STYSabcpp)
   ATP [cytosol] + Water [cytosol] + Stachyose [periplasm] => ADP [cytosol] + proton [cytosol] + hydrogenphosphate [cytosol] + Stachyose [cytosol]

1028. Sucrose diffusion extracellular to periplasm (SUCRtex)
   Sucrose [extracellular space] <=> Sucrose [periplasm]

1029. sucrose transport via PEP:Pyr PTS, periplasmatic (SUCptspp)
   Phosphoenolpyruvate [cytosol] + Sucrose [periplasm] => Pyruvate [cytosol] + Sucrose 6-phosphate [cytosol]

1030. sulfoacetate diffusion extracellular to periplasm (SULFACtex)
   sulfoacetate [extracellular space] <=> sulfoacetate [periplasm]

1031. sulfoacetate transport via ABC system, periplasmatic (SULFACabcpp)
   ATP [cytosol] + Water [cytosol] + sulfoacetate [periplasm] => ADP [cytosol] + proton [cytosol] + hydrogenphosphate [cytosol] + sulfoacetate [cytosol]

1032. S-4-Hydroxywarfarin Glucuronate diffusion extracellular to periplasm (S_4OH_WARF_GLCtex)
   S-4-Hydroxywarfarin Glucuronate [extracellular space] <=> S-4-Hydroxywarfarin Glucuronate [periplasm]

1033. Glucuronate transport in via proton symport S-4-Hydroxywarfarin Glucuronate, periplasmatic (S_4OH_WARF_GLCt2pp)
   S-4-Hydroxywarfarin Glucuronate [periplasm] + proton [periplasm] => S-4-Hydroxywarfarin Glucuronate [cytosol] + proton [cytosol]

1034. beta-glucuronidase reaction product export S-4-Hydroxywarfarin, periplasmatic (S_4OH_WARFtepp)
   S-4-Hydroxywarfarin [cytosol] => S-4-Hydroxywarfarin [periplasm]

1035. S-4-Hydroxywarfarin diffusion extracellular to periplasm (S_4OH_WARFtex)
   S-4-Hydroxywarfarin [extracellular space] <=> S-4-Hydroxywarfarin [periplasm]

1036. S-6-Hydroxywarfarin Glucuronate diffusion extracellular to periplasm (S_6OH_WARF_GLCtex)
   S-6-Hydroxywarfarin Glucuronate [extracellular space] <=> S-6-Hydroxywarfarin Glucuronate [periplasm]

1037. Glucuronate transport in via proton symport S-6-Hydroxywarfarin Glucuronate, periplasmatic (S_6OH_WARF_GLCt2pp)
   S-6-Hydroxywarfarin Glucuronate [periplasm] + proton [periplasm] => S-6-Hydroxywarfarin Glucuronate [cytosol] + proton [cytosol]

1038. beta-glucuronidase reaction product export S-6-Hydroxywarfarin, periplasmatic (S_6OH_WARFtepp)
   S-6-Hydroxywarfarin [cytosol] => S-6-Hydroxywarfarin [periplasm]

1039. S-6-Hydroxywarfarin diffusion extracellular to periplasm (S_6OH_WARFtex)
   S-6-Hydroxywarfarin [extracellular space] <=> S-6-Hydroxywarfarin [periplasm]

1040. D-Tagaturonate diffusion extracellular to periplasm (TAGURtex)
   D-Tagaturonate [extracellular space] <=> D-Tagaturonate [periplasm]

1041. D-Tagaturonate transport via ABC system, periplasmatic (TAGURabcpp)
   ATP [cytosol] + Water [cytosol] + D-Tagaturonate [periplasm] => ADP [cytosol] + proton [cytosol] + hydrogenphosphate [cytosol] + D-Tagaturonate [cytosol]

1042. N-(2-Methyl-3-Chlorophenyl)-Anthranilic Acid diffusion extracellular to periplasm (TATtex)
   N-(2-Methyl-3-Chlorophenyl)-Anthranilic Acid [extracellular space] <=> N-(2-Methyl-3-Chlorophenyl)-Anthranilic Acid [periplasm]

1043. Glucuronate transport in via proton symport N-(2-Methyl-3-Chlorophenyl)-Anthranilic Acid, periplasmatic (TATt2pp)
   proton [periplasm] + N-(2-Methyl-3-Chlorophenyl)-Anthranilic Acid [periplasm] => proton [cytosol] + N-(2-Methyl-3-Chlorophenyl)-Anthranilic Acid [cytosol]

1044. Taurine diffusion extracellular to periplasm (TAURtex)
   Taurine [extracellular space] <=> Taurine [periplasm]

1045. taurine transport via ABC system, periplasmatic (TAURabcpp), EC 3.6.3.36
   ATP [cytosol] + Water [cytosol] + Taurine [periplasm] => ADP [cytosol] + proton [cytosol] + hydrogenphosphate [cytosol] + Taurine [cytosol]

1046. Taurocholate diffusion extracellular to periplasm (TCHOLAtex)
   taurocholate [extracellular space] <=> taurocholate [periplasm]

1047. taurochenodeoxycholate diffusion extracellular to periplasm (TDCHOLAtex)
   taurochenodeoxycholate [extracellular space] <=> taurochenodeoxycholate [periplasm]

1048. Taurodeoxycholic acid diffusion extracellular to periplasm (TDECHOLAtex)
   Taurodeoxycholic acid [extracellular space] <=> Taurodeoxycholic acid [periplasm]

1049. Troglitazone Glucuronide diffusion extracellular to periplasm (TGZ_GLCtex)
   Troglitazone Glucuronide [extracellular space] <=> Troglitazone Glucuronide [periplasm]

1050. Glucuronate transport in via proton symport Troglitazone Glucuronide, periplasmatic (TGZ_GLCt2pp)
   proton [periplasm] + Troglitazone Glucuronide [periplasm] => proton [cytosol] + Troglitazone Glucuronide [cytosol]

1051. beta-glucuronidase reaction product export Troglitazone, periplasmatic (TGZtepp)
   Troglitazone [cytosol] => Troglitazone [periplasm]

1052. Troglitazone diffusion extracellular to periplasm (TGZtex)
   Troglitazone [extracellular space] <=> Troglitazone [periplasm]

1053. Tetrahydrofolate secretion, periplasmatic (THFtepp)
   5,6,7,8-Tetrahydrofolate [cytosol] => 5,6,7,8-Tetrahydrofolate [periplasm]

1054. 5,6,7,8-Tetrahydrofolate diffusion extracellular to periplasm (THFtex)
   5,6,7,8-Tetrahydrofolate [extracellular space] <=> 5,6,7,8-Tetrahydrofolate [periplasm]

1055. Thiamin diffusion extracellular to periplasm (THMtex)
   Thiamin [extracellular space] <=> Thiamin [periplasm]

1056. thiamine transport via ABC system, periplasmatic (THMabcpp)
   ATP [cytosol] + Water [cytosol] + Thiamin [periplasm] => ADP [cytosol] + proton [cytosol] + hydrogenphosphate [cytosol] + Thiamin [cytosol]

1057. Thiamine export via diffusion, periplasmatic (THMtepp)
   Thiamin [cytosol] => Thiamin [periplasm]

1058. L-threonine diffusion extracellular to periplasm (THR_Ltex)
   L-threonine [extracellular space] <=> L-threonine [periplasm]

1059. L-threonine reversible transport via proton symport, periplasmatic (THRt2rpp)
   proton [periplasm] + L-threonine [periplasm] <=> proton [cytosol] + L-threonine [cytosol]

1060. beta-glucuronidase reaction product export thiomethyl-sulphoxide-conjugate-acetaminophen, periplasmatic (THSACMPtepp)
   thiomethyl-sulphoxide-conjugate-acetaminophen [cytosol] => thiomethyl-sulphoxide-conjugate-acetaminophen [periplasm]

1061. thiomethyl-sulphoxide-conjugate-acetaminophen diffusion extracellular to periplasm (THSACMPtex)
   thiomethyl-sulphoxide-conjugate-acetaminophen [extracellular space] <=> thiomethyl-sulphoxide-conjugate-acetaminophen [periplasm]

1062. Thymidine diffusion extracellular to periplasm (THYMDtex)
   Thymidine [extracellular space] <=> Thymidine [periplasm]

1063. Thymidine Transport in via Proton Symport Reversible, periplasmatic (THMDt2rpp)
   proton [periplasm] + Thymidine [periplasm] <=> proton [cytosol] + Thymidine [cytosol]

1064. Thymidine Transport in via Sodium Symport, periplasmatic (THMDt4pp)
   Sodium [periplasm] + Thymidine [periplasm] => Sodium [cytosol] + Thymidine [cytosol]

1065. beta-glucuronidase reaction product export Tolfenamic Acid 1A, periplasmatic (TLF_A_1Atepp)
   Tolfenamic Acid 1A [cytosol] => Tolfenamic Acid 1A [periplasm]

1066. Tolfenamic Acid 1A diffusion extracellular to periplasm (TLF_A_1Atex)
   Tolfenamic Acid 1A [extracellular space] <=> Tolfenamic Acid 1A [periplasm]

1067. beta-glucuronidase reaction product export Tolfenamic Acid 1B, periplasmatic (TLF_A_1Btepp)
   Tolfenamic Acid 1B [cytosol] => Tolfenamic Acid 1B [periplasm]

1068. Tolfenamic Acid 1B diffusion extracellular to periplasm (TLF_A_1Btex)
   Tolfenamic Acid 1B [extracellular space] <=> Tolfenamic Acid 1B [periplasm]

1069. beta-glucuronidase reaction product export Tolfenamic Acid 1X, periplasmatic (TLF_A_1Xtepp)
   Tolfenamic Acid 1X [cytosol] => Tolfenamic Acid 1X [periplasm]

1070. Tolfenamic Acid 1X diffusion extracellular to periplasm (TLF_A_1Xtex)
   Tolfenamic Acid 1X [extracellular space] <=> Tolfenamic Acid 1X [periplasm]

1071. beta-glucuronidase reaction product export Tolfenamic Acid 2A, periplasmatic (TLF_A_2Atepp)
   Tolfenamic Acid 2A [cytosol] => Tolfenamic Acid 2A [periplasm]

1072. Tolfenamic Acid 2A diffusion extracellular to periplasm (TLF_A_2Atex)
   Tolfenamic Acid 2A [extracellular space] <=> Tolfenamic Acid 2A [periplasm]

1073. beta-glucuronidase reaction product export Tolfenamic Acid 2, periplasmatic (TLF_A_2tepp)
   Tolfenamic Acid 2 [cytosol] => Tolfenamic Acid 2 [periplasm]

1074. Tolfenamic Acid 2 diffusion extracellular to periplasm (TLF_A_2tex)
   Tolfenamic Acid 2 [extracellular space] <=> Tolfenamic Acid 2 [periplasm]

1075. beta-glucuronidase reaction product export Tolfenamic Acid 3, periplasmatic (TLF_A_3tepp)
   Tolfenamic Acid 3 [cytosol] => Tolfenamic Acid 3 [periplasm]

1076. Tolfenamic Acid 3 diffusion extracellular to periplasm (TLF_A_3tex)
   Tolfenamic Acid 3 [extracellular space] <=> Tolfenamic Acid 3 [periplasm]

1077. beta-glucuronidase reaction product export Tolfenamic Acid 4, periplasmatic (TLF_A_4tepp)
   Tolfenamic Acid 4 [cytosol] => Tolfenamic Acid 4 [periplasm]

1078. Tolfenamic Acid 4 diffusion extracellular to periplasm (TLF_A_4tex)
   Tolfenamic Acid 4 [extracellular space] <=> Tolfenamic Acid 4 [periplasm]

1079. N-(2-Hydroxymethyl-3-Chlorophenyl)-Anthranilic Acid  diffusion extracellular to periplasm (TLF_A_M1tex)
   N-(2-Hydroxymethyl-3-Chlorophenyl)-Anthranilic Acid [extracellular space] <=> N-(2-Hydroxymethyl-3-Chlorophenyl)-Anthranilic Acid [periplasm]

1080. Glucuronate transport in via proton symport N-(2-Hydroxymethyl-3-Chlorophenyl)-Anthranilic Acid, periplasmatic (TLF_A_M1t2pp)
   proton [periplasm] + N-(2-Hydroxymethyl-3-Chlorophenyl)-Anthranilic Acid [periplasm] => proton [cytosol] + N-(2-Hydroxymethyl-3-Chlorophenyl)-Anthranilic Acid [cytosol]

1081. N-(2-Hydroxymethyl-3-Chloro-4-Hydroxyphenyl)-Anthranilic Acid  diffusion extracellular to periplasm (TLF_A_M2tex)
   N-(2-Hydroxymethyl-3-Chloro-4-Hydroxyphenyl)-Anthranilic Acid [extracellular space] <=> N-(2-Hydroxymethyl-3-Chloro-4-Hydroxyphenyl)-Anthranilic Acid [periplasm]

1082. Glucuronate transport in via proton symport N-(2-Hydroxymethyl-3-Chloro-4-Hydroxyphenyl)-Anthranilic Acid, periplasmatic (TLF_A_M2t2pp)
   proton [periplasm] + N-(2-Hydroxymethyl-3-Chloro-4-Hydroxyphenyl)-Anthranilic Acid [periplasm] => proton [cytosol] + N-(2-Hydroxymethyl-3-Chloro-4-Hydroxyphenyl)-Anthranilic Acid [cytosol]

1083. N-(2-Formyl-3-Chlorophenyl) Anthranilic Acid  diffusion extracellular to periplasm (TLF_A_M3tex)
   N-(2-Formyl-3-Chlorophenyl) Anthranilic Acid [extracellular space] <=> N-(2-Formyl-3-Chlorophenyl) Anthranilic Acid [periplasm]

1084. Glucuronate transport in via proton symport N-(2-Formyl-3-Chlorophenyl) Anthranilic Acid, periplasmatic (TLF_A_M3t2pp)
   proton [periplasm] + N-(2-Formyl-3-Chlorophenyl) Anthranilic Acid [periplasm] => proton [cytosol] + N-(2-Formyl-3-Chlorophenyl) Anthranilic Acid [cytosol]

1085. Tolfenamic Acid M4A diffusion extracellular to periplasm (TLF_A_M4Atex)
   Tolfenamic Acid M4A [extracellular space] <=> Tolfenamic Acid M4A [periplasm]

1086. Glucuronate transport in via proton symport Tolfenamic Acid M4A, periplasmatic (TLF_A_M4At2pp)
   proton [periplasm] + Tolfenamic Acid M4A [periplasm] => proton [cytosol] + Tolfenamic Acid M4A [cytosol]

1087. N-(2-Methyl-3- Chloro-4-Hydroxyphenyl)-Anthranilic Acid  diffusion extracellular to periplasm (TLF_A_M4tex)
   N-(2-Methyl-3- Chloro-4-Hydroxyphenyl)-Anthranilic Acid [extracellular space] <=> N-(2-Methyl-3- Chloro-4-Hydroxyphenyl)-Anthranilic Acid [periplasm]

1088. Glucuronate transport in via proton symport N-(2-Methyl-3- Chloro-4-Hydroxyphenyl)-Anthranilic Acid, periplasmatic (TLF_A_M4t2pp)
   proton [periplasm] + N-(2-Methyl-3- Chloro-4-Hydroxyphenyl)-Anthranilic Acid [periplasm] => proton [cytosol] + N-(2-Methyl-3- Chloro-4-Hydroxyphenyl)-Anthranilic Acid [cytosol]

1089. Tolfenamic Acid M5A diffusion extracellular to periplasm (TLF_A_M5Atex)
   Tolfenamic Acid M5A [extracellular space] <=> Tolfenamic Acid M5A [periplasm]

1090. Glucuronate transport in via proton symport Tolfenamic Acid M5A, periplasmatic (TLF_A_M5At2pp)
   proton [periplasm] + Tolfenamic Acid M5A [periplasm] => proton [cytosol] + Tolfenamic Acid M5A [cytosol]

1091. Tolfenamic Acid M5B diffusion extracellular to periplasm (TLF_A_M5Btex)
   Tolfenamic Acid M5B [extracellular space] <=> Tolfenamic Acid M5B [periplasm]

1092. Glucuronate transport in via proton symport Tolfenamic Acid M5B, periplasmatic (TLF_A_M5Bt2pp)
   proton [periplasm] + Tolfenamic Acid M5B [periplasm] => proton [cytosol] + Tolfenamic Acid M5B [cytosol]

1093. N-(2-Methyl-3-Chloro-5-Hydroxyphenyl)-Anthranilic Acid  diffusion extracellular to periplasm (TLF_A_M5tex)
   N-(2-Methyl-3-Chloro-5-Hydroxyphenyl)-Anthranilic Acid [extracellular space] <=> N-(2-Methyl-3-Chloro-5-Hydroxyphenyl)-Anthranilic Acid [periplasm]

1094. Glucuronate transport in via proton symport N-(2-Methyl-3-Chloro-5-Hydroxyphenyl)-Anthranilic Acid, periplasmatic (TLF_A_M5t2pp)
   proton [periplasm] + N-(2-Methyl-3-Chloro-5-Hydroxyphenyl)-Anthranilic Acid [periplasm] => proton [cytosol] + N-(2-Methyl-3-Chloro-5-Hydroxyphenyl)-Anthranilic Acid [cytosol]

1095. beta-glucuronidase reaction product export N-(2-Methyl-3-Chloro-5-Hydroxyphenyl)-Anthranilic Acid, periplasmatic (TLF_A_M5tepp)
   N-(2-Methyl-3-Chloro-5-Hydroxyphenyl)-Anthranilic Acid [cytosol] => N-(2-Methyl-3-Chloro-5-Hydroxyphenyl)-Anthranilic Acid [periplasm]

1096. N-(2-Carboxy-3-Chlorophenyl)-Anthranilic Acid  diffusion extracellular to periplasm (TLF_A_M6tex)
   N-(2-Carboxy-3-Chlorophenyl)-Anthranilic Acid [extracellular space] <=> N-(2-Carboxy-3-Chlorophenyl)-Anthranilic Acid [periplasm]

1097. Glucuronate transport in via proton symport N-(2-Carboxy-3-Chlorophenyl)-Anthranilic Acid, periplasmatic (TLF_A_M6t2pp)
   proton [periplasm] + N-(2-Carboxy-3-Chlorophenyl)-Anthranilic Acid [periplasm] => proton [cytosol] + N-(2-Carboxy-3-Chlorophenyl)-Anthranilic Acid [cytosol]

1098. N-(2-Methyl-3-Chloro-4-Metoxyphenyl)-Anthranilic Acid  diffusion extracellular to periplasm (TLF_A_M9tex)
   N-(2-Methyl-3-Chloro-4-Metoxyphenyl)-Anthranilic Acid [extracellular space] <=> N-(2-Methyl-3-Chloro-4-Metoxyphenyl)-Anthranilic Acid [periplasm]

1099. Glucuronate transport in via proton symport N-(2-Methyl-3-Chloro-4-Metoxyphenyl)-Anthranilic Acid, periplasmatic (TLF_A_M9t2pp)
   proton [periplasm] + N-(2-Methyl-3-Chloro-4-Metoxyphenyl)-Anthranilic Acid [periplasm] => proton [cytosol] + N-(2-Methyl-3-Chloro-4-Metoxyphenyl)-Anthranilic Acid [cytosol]

1100. beta-glucuronidase reaction product export Tolfenamic Acid, periplasmatic (TLF_Atepp)
   Tolfenamic Acid [cytosol] => Tolfenamic Acid [periplasm]

1101. Tolfenamic Acid diffusion extracellular to periplasm (TLF_Atex)
   Tolfenamic Acid [extracellular space] <=> Tolfenamic Acid [periplasm]

1102. Telmisartan Glucuronide diffusion extracellular to periplasm (TLMS_GLCtex)
   Telmisartan Glucuronide [extracellular space] <=> Telmisartan Glucuronide [periplasm]

1103. Glucuronate transport in via proton symport Telmisartan Glucuronide, periplasmatic (TLMS_GLCt2pp)
   proton [periplasm] + Telmisartan Glucuronide [periplasm] => proton [cytosol] + Telmisartan Glucuronide [cytosol]

1104. beta-glucuronidase reaction product export Telmisartan, periplasmatic (TLMStepp)
   Telmisartan [cytosol] => Telmisartan [periplasm]

1105. Telmisartan diffusion extracellular to periplasm (TLMStex)
   Telmisartan [extracellular space] <=> Telmisartan [periplasm]

1106. beta-glucuronidase reaction product export thiomethyl-conjugate-acetaminophen, periplasmatic (TMACMPtepp)
   thiomethyl-conjugate-acetaminophen [cytosol] => thiomethyl-conjugate-acetaminophen [periplasm]

1107. thiomethyl-conjugate-acetaminophen diffusion extracellular to periplasm (TMACMPtex)
   thiomethyl-conjugate-acetaminophen [extracellular space] <=> thiomethyl-conjugate-acetaminophen [periplasm]

1108. Trimethylamine N-oxide diffusion extracellular to periplasm (TMAOtex)
   Trimethylamine N-oxide [extracellular space] <=> Trimethylamine N-oxide [periplasm]

1109. trimethylamine diffusion extracellular to periplasm (TMAtex)
   trimethylamine [extracellular space] <=> trimethylamine [periplasm]

1110. Tolcapone N-Acetyl Amino Glucuronide diffusion extracellular to periplasm (TOLCP_AC_GLCtex)
   Tolcapone N-Acetyl Amino Glucuronide [extracellular space] <=> Tolcapone N-Acetyl Amino Glucuronide [periplasm]

1111. Glucuronate transport in via proton symport Tolcapone N-Acetyl Amino Glucuronide, periplasmatic (TOLCP_AC_GLCt2pp)
   proton [periplasm] + Tolcapone N-Acetyl Amino Glucuronide [periplasm] => proton [cytosol] + Tolcapone N-Acetyl Amino Glucuronide [cytosol]

1112. beta-glucuronidase reaction product export Tolcapone N-Acetyl Amino Metabolite, periplasmatic (TOLCP_ACtepp)
   Tolcapone N-Acetyl Amino Metabolite [cytosol] => Tolcapone N-Acetyl Amino Metabolite [periplasm]

1113. Tolcapone N-Acetyl Amino Metabolite diffusion extracellular to periplasm (TOLCP_ACtex)
   Tolcapone N-Acetyl Amino Metabolite [extracellular space] <=> Tolcapone N-Acetyl Amino Metabolite [periplasm]

1114. Tolcapone Amine Glucuronide diffusion extracellular to periplasm (TOLCP_AM_GLCtex)
   Tolcapone Amine Glucuronide [extracellular space] <=> Tolcapone Amine Glucuronide [periplasm]

1115. Glucuronate transport in via proton symport Tolcapone Amine Glucuronide, periplasmatic (TOLCP_AM_GLCt2pp)
   proton [periplasm] + Tolcapone Amine Glucuronide [periplasm] => proton [cytosol] + Tolcapone Amine Glucuronide [cytosol]

1116. beta-glucuronidase reaction product export Tolcapone Amine Derivative, periplasmatic (TOLCP_AMtepp)
   Tolcapone Amine Derivative [cytosol] => Tolcapone Amine Derivative [periplasm]

1117. Tolcapone Amine Derivative diffusion extracellular to periplasm (TOLCP_AMtex)
   Tolcapone Amine Derivative [extracellular space] <=> Tolcapone Amine Derivative [periplasm]

1118. Tolcapone 3-Beta-D-Glucuronide diffusion extracellular to periplasm (TOLCP_GLCtex)
   Tolcapone 3-Beta-D-Glucuronide [extracellular space] <=> Tolcapone 3-Beta-D-Glucuronide [periplasm]

1119. Glucuronate transport in via proton symport Tolcapone 3-Beta-D-Glucuronide, periplasmatic (TOLCP_GLCt2pp)
   proton [periplasm] + Tolcapone 3-Beta-D-Glucuronide [periplasm] => proton [cytosol] + Tolcapone 3-Beta-D-Glucuronide [cytosol]

1120. beta-glucuronidase reaction product export Tolcapone?Ñ?è, periplasmatic (TOLCPtepp)
   Tolcapone [cytosol] => Tolcapone [periplasm]

1121. Tolcapone?Ñ?è diffusion extracellular to periplasm (TOLCPtex)
   Tolcapone [extracellular space] <=> Tolcapone [periplasm]

1122. beta-glucuronidase reaction product export Tempol Hydroxylamine, periplasmatic (TPNOHtepp)
   Tempol Hydroxylamine [cytosol] => Tempol Hydroxylamine [periplasm]

1123. Tempol Hydroxylamine diffusion extracellular to periplasm (TPNOHtex)
   Tempol Hydroxylamine [extracellular space] <=> Tempol Hydroxylamine [periplasm]

1124. Tempol 1-O-Glucuronide And 4-O-Glucoside diffusion extracellular to periplasm (TPNO_1GLC_4Gtex)
   Tempol 1-O-Glucuronide And 4-O-Glucoside [extracellular space] <=> Tempol 1-O-Glucuronide And 4-O-Glucoside [periplasm]

1125. Glucuronate transport in via proton symport Tempol 1-O-Glucuronide And 4-O-Glucoside, periplasmatic (TPNO_1GLC_4Gt2pp)
   proton [periplasm] + Tempol 1-O-Glucuronide And 4-O-Glucoside [periplasm] => proton [cytosol] + Tempol 1-O-Glucuronide And 4-O-Glucoside [cytosol]

1126. Tempol 4-O-Glucuronide diffusion extracellular to periplasm (TPNO_4GLCtex)
   Tempol 4-O-Glucuronide [extracellular space] <=> Tempol 4-O-Glucuronide [periplasm]

1127. Glucuronate transport in via proton symport Tempol 4-O-Glucuronide, periplasmatic (TPNO_4GLCt2pp)
   proton [periplasm] + Tempol 4-O-Glucuronide [periplasm] => proton [cytosol] + Tempol 4-O-Glucuronide [cytosol]

1128. beta-glucuronidase reaction product export Tempol 4-O-Glucoside, periplasmatic (TPNO_4Gtepp)
   Tempol 4-O-Glucoside [cytosol] => Tempol 4-O-Glucoside [periplasm]

1129. Tempol 4-O-Glucoside diffusion extracellular to periplasm (TPNO_4Gtex)
   Tempol 4-O-Glucoside [extracellular space] <=> Tempol 4-O-Glucoside [periplasm]

1130. Trehalose diffusion extracellular to periplasm (TREtex)
   Trehalose [extracellular space] <=> Trehalose [periplasm]

1131. trehalose transport via PEP:Pyr PTS, periplasmatic (TREptspp), EC 2.7.1.69
   Phosphoenolpyruvate [cytosol] + Trehalose [periplasm] => Pyruvate [cytosol] + alpha,alpha-Trehalose 6-phosphate [cytosol]

1132. L-tryptophan diffusion extracellular to periplasm (TRP_Ltex)
   L-tryptophan [extracellular space] <=> L-tryptophan [periplasm]

1133. L-tryptophan reversible transport via proton symport, periplasmatic (TRPt2rpp)
   proton [periplasm] + L-tryptophan [periplasm] <=> proton [cytosol] + L-tryptophan [cytosol]

1134. thiomethyl-sulphoxide-acetaminophen-glucuronide diffusion extracellular to periplasm (TSACMGLUCtex)
   thiomethyl-sulphoxide-acetaminophen-glucuronide [extracellular space] <=> thiomethyl-sulphoxide-acetaminophen-glucuronide [periplasm]

1135. Glucuronate transport in via proton symport thiomethyl-sulphoxide-acetaminophen-glucuronide, periplasmatic (TSACMGLUCt2pp)
   proton [periplasm] + thiomethyl-sulphoxide-acetaminophen-glucuronide [periplasm] => proton [cytosol] + thiomethyl-sulphoxide-acetaminophen-glucuronide [cytosol]

1136. thiosulfate(2-) diffusion extracellular to periplasm (TSULtex)
   thiosulfate(2-) [extracellular space] <=> thiosulfate(2-) [periplasm]

1137. thiosulfate transport via ABC system, periplasmatic (TSULabcpp), EC 3.6.3.25
   ATP [cytosol] + Water [cytosol] + thiosulfate(2-) [periplasm] => ADP [cytosol] + proton [cytosol] + hydrogenphosphate [cytosol] + thiosulfate(2-) [cytosol]

1138. tetradecanoate (n-C14:0) diffusion extracellular to periplasm (TTDCAtex)
   tetradecanoate (n-C14:0) [extracellular space] <=> tetradecanoate (n-C14:0) [periplasm]

1139. Tetradecanoate transport via proton symport, periplasmatic (TTDCAt2pp)
   proton [periplasm] + tetradecanoate (n-C14:0) [periplasm] => proton [cytosol] + tetradecanoate (n-C14:0) [cytosol]

1140. L-tyrosine diffusion extracellular to periplasm (TYR_Ltex)
   L-tyrosine [extracellular space] <=> L-tyrosine [periplasm]

1141. L-tyrosine reversible transport via proton symport, periplasmatic (TYRt2rpp)
   proton [periplasm] + L-tyrosine [periplasm] <=> proton [cytosol] + L-tyrosine [cytosol]

1142. uracil diffusion extracellular to periplasm (URAtex)
   uracil [extracellular space] <=> uracil [periplasm]

1143. uracil transport in via proton symport, periplasmatic (URAt2pp)
   proton [periplasm] + uracil [periplasm] => proton [cytosol] + uracil [cytosol]

1144. Uridine diffusion extracellular to periplasm (URItex)
   Uridine [extracellular space] <=> Uridine [periplasm]

1145. Uridine Transport in via Proton Symport Reversible, periplasmatic (URIt2rpp)
   proton [periplasm] + Uridine [periplasm] <=> proton [cytosol] + Uridine [cytosol]

1146. Uridine Transport in via Sodium Symport, periplasmatic (URIt4pp)
   Sodium [periplasm] + Uridine [periplasm] => Sodium [cytosol] + Uridine [cytosol]

1147. L-valine diffusion extracellular to periplasm (VAL_Ltex)
   L-valine [extracellular space] <=> L-valine [periplasm]

1148. L-valine transport via ABC system, periplasmatic (VALabcpp)
   ATP [cytosol] + Water [cytosol] + L-valine [periplasm] => ADP [cytosol] + proton [cytosol] + hydrogenphosphate [cytosol] + L-valine [cytosol]

1149. L-valine reversible transport via proton symport, periplasmatic (VALt2rpp)
   proton [periplasm] + L-valine [periplasm] <=> proton [cytosol] + L-valine [cytosol]

1150. L-Valine Transport in via Sodium Symport, periplasmatic (VALt4pp)
   Sodium [periplasm] + L-valine [periplasm] => Sodium [cytosol] + L-valine [cytosol]

1151. Xanthine diffusion extracellular to periplasm (XANtex)
   Xanthine [extracellular space] <=> Xanthine [periplasm]

1152. xanthine transport in via proton symport, periplasmatic (XANt2pp)
   proton [periplasm] + Xanthine [periplasm] => proton [cytosol] + Xanthine [cytosol]

1153. xanthosine diffusion extracellular to periplasm (XTSNtex)
   xanthosine [extracellular space] <=> xanthosine [periplasm]

1154. Xanthosine transport via proton symport (periplasm), periplasmatic (XTSNt2rpp)
   proton [periplasm] + xanthosine [periplasm] <=> proton [cytosol] + xanthosine [cytosol]

1155. aldehydo-D-xylose diffusion extracellular to periplasm (XYL_Dtex)
   aldehydo-D-xylose [extracellular space] <=> aldehydo-D-xylose [periplasm]

1156. D-xylose transport via ABC system, periplasmatic (XYLabcpp)
   ATP [cytosol] + Water [cytosol] + aldehydo-D-xylose [periplasm] => ADP [cytosol] + proton [cytosol] + hydrogenphosphate [cytosol] + aldehydo-D-xylose [cytosol]

1157. D-Xylose Reversible Transport, periplasmatic (XYLtpp)
   aldehydo-D-xylose [periplasm] <=> aldehydo-D-xylose [cytosol]

1158. Zinc diffusion extracellular to periplasm (ZN2tex)
   Zinc [extracellular space] <=> Zinc [periplasm]

1159. zinc transport via ABC system, periplasmatic (ZNabcpp), EC 3.6.3.5
   ATP [cytosol] + Water [cytosol] + Zinc [periplasm] => ADP [cytosol] + proton [cytosol] + hydrogenphosphate [cytosol] + Zinc [cytosol]